A KEGG organism pathway
Organism: Vibrio sp. VB16 (Prokaryotes > Bacteria > other Gammaproteobacteria > Vibrio)
Projected from a reference pathway through KEGG orthologs, so not all of it need apply to this organism.
Only part of this genome's gene assignments is listed here.

## Reactions
L-Glutamate <=> Ammonia + 2-Oxoglutarate. L-Glutamate + NADP+ + H2O <=> 2-Oxoglutarate + Ammonia + NADPH + H+ (R00248, EC 1.4.1.13). Catalysed by glutamate synthase (NADPH) large chain: gltB (IUZ65_002355).
L-Glutamine + 2-Oxoglutarate => L-Glutamate. 2 L-Glutamate + NADP+ <=> L-Glutamine + 2-Oxoglutarate + NADPH + H+ (R00114, EC 1.4.1.13). Catalysed by glutamate synthase (NADPH) large chain: gltB.
L-Glutamate => L-Glutamine. ATP + L-Glutamate + Ammonia <=> ADP + Orthophosphate + L-Glutamine (R00253, EC 6.3.1.2). Catalysed by glutamine synthetase: glnA (IUZ65_000535).
L-Glutamine => Ammonia + L-Glutamate. L-Glutamine + H2O <=> L-Glutamate + Ammonia (R00256, EC 6.3.5.5). Catalysed by carbamoyl-phosphate synthase large subunit: carB (IUZ65_013970); carbamoyl-phosphate synthase small subunit: carA (IUZ65_013975).
L-Glutamine => Carbamoyl phosphate. 2 ATP + L-Glutamine + HCO3- + H2O <=> 2 ADP + Orthophosphate + L-Glutamate + Carbamoyl phosphate (R00575, EC 6.3.5.5). Catalysed by carbamoyl-phosphate synthase large subunit: carB; carbamoyl-phosphate synthase small subunit: carA.
L-Glutamine => D-Glucosamine 6-phosphate. L-Glutamine + D-Fructose 6-phosphate <=> L-Glutamate + D-Glucosamine 6-phosphate (R00768, EC 2.6.1.16). Catalysed by glutamine---fructose-6-phosphate transaminase (isomerizing): glmS (IUZ65_014590).
L-Glutamine => 5-Phosphoribosylamine. 5-Phosphoribosylamine + Diphosphate + L-Glutamate <=> L-Glutamine + 5-Phospho-alpha-D-ribose 1-diphosphate + H2O (R01072, EC 2.4.2.14). Catalysed by amidophosphoribosyltransferase: purF (IUZ65_011710).
(S)-1-Pyrroline-5-carboxylate <=> L-Glutamate. (S)-1-Pyrroline-5-carboxylate + NAD+ + 2 H2O <=> L-Glutamate + NADH + H+ (R00707, EC 1.2.1.88). Catalysed by RHH-type transcriptional regulator, proline utilization regulon repressor / proline dehydrogenase / delta 1-pyrroline-5-carboxylate dehydrogenase: putA (IUZ65_020065).
(S)-1-Pyrroline-5-carboxylate <=> L-Glutamate. (S)-1-Pyrroline-5-carboxylate + NADP+ + 2 H2O <=> L-Glutamate + NADPH + H+ (R00708, EC 1.2.1.88). Catalysed by RHH-type transcriptional regulator, proline utilization regulon repressor / proline dehydrogenase / delta 1-pyrroline-5-carboxylate dehydrogenase: putA.
L-Asparagine => L-Aspartate. L-Asparagine + H2O <=> L-Aspartate + Ammonia (R00485, EC 3.5.1.1). Catalysed by L-asparaginase: ansA (IUZ65_011620).
L-Aspartate => Fumarate. L-Aspartate <=> Fumarate + Ammonia (R00490, EC 4.3.1.1). Catalysed by aspartate ammonia-lyase: aspA (IUZ65_012385), aspA (IUZ65_015570).
L-Aspartate <=> L-Asparagine. ATP + L-Aspartate + L-Glutamine + H2O <=> AMP + Diphosphate + L-Asparagine + L-Glutamate (R00578, EC 6.3.5.4). Catalysed by asparagine synthase (glutamine-hydrolysing): asnB (IUZ65_004230).
N6-(1,2-Dicarboxyethyl)-AMP => Fumarate. N6-(1,2-Dicarboxyethyl)-AMP <=> Fumarate + AMP (R01083, EC 4.3.2.2). Catalysed by adenylosuccinate lyase: purB (IUZ65_006320).
L-Aspartate => N-Carbamoyl-L-aspartate. Carbamoyl phosphate + L-Aspartate <=> Orthophosphate + N-Carbamoyl-L-aspartate (R01397, EC 2.1.3.2). Catalysed by aspartate carbamoyltransferase catalytic subunit: pyrB (IUZ65_014740).

Name of this pathway: Alanine, aspartate and glutamate metabolism - Vibrio sp. VB16
KEGG pathway viv00250
Class: Metabolism > Amino acid metabolism
